adenine and adenosine salvage III in an organism or community that the file does not name
Subsystem of GCA_000010425.1 (dienerlab/2026_strain_course), a genome-scale metabolic model of an organism or community that the file does not name. It holds 3 reactions and 2 genes.

- PRPP + Adenine -> PPi + H+ + AMP in the cytosol. AMP:diphosphate phospho-D-ribosyltransferase (EC 2.4.2.7), encoded by AP009256_1_834.
- PRPP + Guanine -> PPi + H+ + GMP in the cytosol. GMP:diphosphate 5-phospho-alpha-D-ribosyltransferase (EC 2.4.2.22), encoded by AP009256_1_834.
- PRPP + XAN -> PPi + H+ + XMP in the cytosol. XMP:pyrophosphate phosphoribosyltransferase (EC 2.4.2.22), encoded by AP009256_1_714.